Pentose and glucuronate interconversions in Pseudomonas putida GB 1
Subsystem of AGORA2 Pseudomonas putida GB 1, a genome-scale metabolic model of Pseudomonas putida GB 1, version 2.01. It holds 4 reactions and 6 genes.
Reactions are grouped by the subsystem they have in other AGORA2 strains.

- 2,5-Dioxopentanoate + Water + Nicotinamide adenine dinucleotide phosphate ⇌ 2-Oxoglutarate + 2 proton + Nicotinamide adenine dinucleotide phosphate - reduced in the cytoplasm. 2,5-dioxopentanoate:NADP+ 5-oxidoreductase (EC 1.2.1.3, 1.2.1.26), encoded by PPUTGB1_RS11815 or PPUTGB1_RS16465 or PPUTGB1_RS20890. MetaNetX MNXR5727.
- D-ribulose 5-phosphate(2-) ⇌ D-Arabinose 5-phosphate in the cytoplasm. arabinose-5-phosphate isomerase (EC 5.3.1.13), encoded by PPUTGB1_RS04945. MetaNetX MNXR300.
- D-Altronate → 2-Dehydro-3-deoxy-D-gluconate + Water in the cytoplasm. altronate hydrolase (EC 4.2.1.7), encoded by PPUTGB1_RS14960. MetaNetX MNXR686.
- L-Ribulose 5-phosphate ⇌ L-Xylulose 5-phosphate in the cytoplasm. L-ribulose-5-phosphate 3-epimerase, encoded by 76869.5.454_38.peg. MetaNetX MNXR5347.